# Metabolic pathways - Lysinibacillus irui (part 2 of 7)
KEGG pathway liu01100
Organism: Lysinibacillus irui (Prokaryotes > Bacteria > Bacilli > Lysinibacillus)
Genes are placed on KEGG's reference pathway by orthology. The organism may not use every step.
Only part of this genome's gene assignments is listed here.

[Cobalamin biosynthesis, cobyrinate a,c-diamide => cobalamin (module M00122, complete in this genome)]
(4) Adenosyl cobinamide <=> Adenosyl cobinamide phosphate. Adenosyl cobinamide + ATP <=> Adenosyl cobinamide phosphate + ADP (R05221, EC 2.7.1.156). Catalysed by adenosylcobinamide kinase / adenosylcobinamide-phosphate guanylyltransferase: OU989_09075. Alternatively: Adenosyl cobinamide + GTP <=> Adenosyl cobinamide phosphate + GDP (R06558, EC 2.7.1.156). Catalysed by adenosylcobinamide kinase / adenosylcobinamide-phosphate guanylyltransferase: OU989_09075.
- Alternative to steps 3-4: Adenosyl cobyrinate hexaamide <=> Adenosyl cobinamide phosphate. Adenosyl cobyrinate hexaamide + D-1-Aminopropan-2-ol O-phosphate + ATP <=> Adenosyl cobinamide phosphate + ADP + Orthophosphate (R06529, EC 6.3.1.10). Catalysed by adenosylcobinamide-phosphate synthase: cbiB.
(5) Adenosyl cobinamide phosphate <=> Adenosine-GDP-cobinamide. Adenosyl cobinamide phosphate + GTP <=> Adenosine-GDP-cobinamide + Diphosphate (R05222, EC 2.7.7.62). Catalysed by adenosylcobinamide kinase / adenosylcobinamide-phosphate guanylyltransferase: OU989_09075.
(6) New starting compound: Dimethylbenzimidazole <=> N1-(5-Phospho-alpha-D-ribosyl)-5,6-dimethylbenzimidazole. Nicotinate D-ribonucleotide + Dimethylbenzimidazole <=> Nicotinate + N1-(5-Phospho-alpha-D-ribosyl)-5,6-dimethylbenzimidazole + H+ (R04148, EC 2.4.2.21). Catalysed by nicotinate-nucleotide--dimethylbenzimidazole phosphoribosyltransferase: cobT (OU989_05335).
(7) N1-(5-Phospho-alpha-D-ribosyl)-5,6-dimethylbenzimidazole <=> alpha-Ribazole. N1-(5-Phospho-alpha-D-ribosyl)-5,6-dimethylbenzimidazole + H2O <=> alpha-Ribazole + Orthophosphate (R04594, EC 3.1.3.73). Catalysed by alpha-ribazole phosphatase: OU989_09085.
(8) Adenosine-GDP-cobinamide + alpha-Ribazole <=> Cobamide coenzyme. Cobamide coenzyme + GMP <=> Adenosine-GDP-cobinamide + alpha-Ribazole (R05223, EC 2.7.8.26). Catalysed by adenosylcobinamide-GDP ribazoletransferase: cobS (OU989_09080).

[Gluconeogenesis, oxaloacetate => fructose-6P (module M00003, complete in this genome)]
(1) Oxaloacetate <=> Phosphoenolpyruvate. ATP + Oxaloacetate <=> ADP + Phosphoenolpyruvate + CO2 (R00341, EC 4.1.1.49). Catalysed by phosphoenolpyruvate carboxykinase (ATP): pckA (OU989_16900).
(2) Phosphoenolpyruvate <=> 2-Phospho-D-glycerate. 2-Phospho-D-glycerate <=> Phosphoenolpyruvate + H2O (R00658, EC 4.2.1.11). Catalysed by enolase 1/2/3: eno (OU989_18250).
(3) 2-Phospho-D-glycerate <=> 3-Phospho-D-glycerate (R01518, EC 5.4.2.11, 5.4.2.12). Catalysed by 2,3-bisphosphoglycerate-dependent phosphoglycerate mutase: OU989_10150, OU989_20855; 2,3-bisphosphoglycerate-independent phosphoglycerate mutase: gpmI (OU989_18255).
(4) 3-Phospho-D-glycerate <=> 3-Phospho-D-glyceroyl phosphate. ATP + 3-Phospho-D-glycerate <=> ADP + 3-Phospho-D-glyceroyl phosphate (R01512, EC 2.7.2.3). Catalysed by phosphoglycerate kinase: OU989_18265.
(5) 3-Phospho-D-glyceroyl phosphate <=> D-Glyceraldehyde 3-phosphate. D-Glyceraldehyde 3-phosphate + Orthophosphate + NAD+ <=> 3-Phospho-D-glyceroyl phosphate + NADH + H+ (R01061, EC 1.2.1.12, 1.2.1.59). Catalysed by glyceraldehyde 3-phosphate dehydrogenase (phosphorylating): gap (OU989_18275); glyceraldehyde-3-phosphate dehydrogenase (NAD(P)+) (phosphorylating): OU989_16330. Alternatively: D-Glyceraldehyde 3-phosphate + Orthophosphate + NADP+ <=> 3-Phospho-D-glyceroyl phosphate + NADPH + H+ (R01063, EC 1.2.1.59). Catalysed by glyceraldehyde-3-phosphate dehydrogenase (NAD(P)+) (phosphorylating): OU989_16330.
(6) D-Glyceraldehyde 3-phosphate <=> Glycerone phosphate (R01015, EC 5.3.1.1). Catalysed by triosephosphate isomerase (TIM): tpiA (OU989_18260).
(7) Glycerone phosphate + D-Glyceraldehyde 3-phosphate <=> D-Fructose 1,6-bisphosphate. D-Fructose 1,6-bisphosphate <=> Glycerone phosphate + D-Glyceraldehyde 3-phosphate (R01068, EC 4.1.2.13). Catalysed by fructose-bisphosphate aldolase, class II: OU989_02475.
(8) D-Fructose 1,6-bisphosphate <=> D-Fructose 6-phosphate. D-Fructose 1,6-bisphosphate + H2O <=> D-Fructose 6-phosphate + Orthophosphate (R00762, EC 3.1.3.11). Catalysed by fructose-1,6-bisphosphatase II: glpX (OU989_02490).

[Methionine biosynthesis, aspartate => homoserine => methionine (module M00017, complete in this genome)]
(1) L-Aspartate <=> 4-Phospho-L-aspartate. ATP + L-Aspartate <=> ADP + 4-Phospho-L-aspartate (R00480, EC 2.7.2.4). Catalysed by aspartate kinase: OU989_09045, OU989_16120.
(2) 4-Phospho-L-aspartate <=> L-Aspartate 4-semialdehyde. L-Aspartate 4-semialdehyde + Orthophosphate + NADP+ <=> 4-Phospho-L-aspartate + NADPH + H+ (R02291, EC 1.2.1.11). Catalysed by aspartate-semialdehyde dehydrogenase: OU989_05045.
(3) L-Aspartate 4-semialdehyde <=> L-Homoserine. L-Homoserine + NAD+ <=> L-Aspartate 4-semialdehyde + NADH + H+ (R01773, EC 1.1.1.3). Catalysed by homoserine dehydrogenase: OU989_01770. Alternatively: L-Homoserine + NADP+ <=> L-Aspartate 4-semialdehyde + NADPH + H+ (R01775, EC 1.1.1.3). Catalysed by homoserine dehydrogenase: OU989_01770.
(4) L-Homoserine <=> O-Succinyl-L-homoserine. Succinyl-CoA + L-Homoserine <=> CoA + O-Succinyl-L-homoserine (R01777, EC 2.3.1.46). Catalysed by homoserine O-succinyltransferase/O-acetyltransferase: metA (OU989_11615).
(5) O-Succinyl-L-homoserine <=> L-Cystathionine. O-Succinyl-L-homoserine + L-Cysteine <=> L-Cystathionine + Succinate (R03260, EC 2.5.1.48). Catalysed by cystathionine gamma-synthase: OU989_13310.
(6) From the product of step 3: L-Homoserine <=> O-Phospho-L-homoserine. ATP + L-Homoserine <=> ADP + O-Phospho-L-homoserine (R01771, EC 2.7.1.39). Catalysed by homoserine kinase: thrB (OU989_20295).
(7) O-Phospho-L-homoserine <=> L-Cystathionine. Reaction R13363.
(8) L-Cystathionine <=> L-Homocysteine. L-Cystathionine + H2O <=> L-Homocysteine + Ammonia + Pyruvate (R01286, EC 4.4.1.13). Catalysed by cysteine-S-conjugate beta-lyase: OU989_13315; cysteine-S-conjugate beta-lyase: OU989_17405.
(9) L-Homocysteine <=> L-Methionine. 5-Methyltetrahydrofolate + L-Homocysteine <=> Tetrahydrofolate + L-Methionine (R00946, EC 2.1.1.13). Catalysed by 5-methyltetrahydrofolate--homocysteine methyltransferase: metH (OU989_19690); methionine synthase / methylenetetrahydrofolate reductase (NADH): OU989_19695.

[Heme biosynthesis, bacteria, glutamyl-tRNA => coproporphyrin III => heme (module M00926, complete in this genome)]
(1) L-Glutamyl-tRNA(Glu) <=> (S)-4-Amino-5-oxopentanoate. L-Glutamyl-tRNA(Glu) + NADPH + H+ <=> (S)-4-Amino-5-oxopentanoate + tRNA(Glu) + NADP+ (R04109, EC 1.2.1.70). Catalysed by glutamyl-tRNA reductase: hemA (OU989_15765).
(2) (S)-4-Amino-5-oxopentanoate <=> 5-Aminolevulinate. 5-Aminolevulinate <=> (S)-4-Amino-5-oxopentanoate (R02272, EC 5.4.3.8). Catalysed by glutamate-1-semialdehyde 2,1-aminomutase: hemL (OU989_15740), OU989_18995.
(3) 5-Aminolevulinate <=> Porphobilinogen. 2 5-Aminolevulinate <=> Porphobilinogen + 2 H2O (R00036, EC 4.2.1.24). Catalysed by porphobilinogen synthase: hemB (OU989_15745).
(4) Porphobilinogen <=> Hydroxymethylbilane. 4 Porphobilinogen + H2O <=> Hydroxymethylbilane + 4 Ammonia (R00084, EC 2.5.1.61). Catalysed by hydroxymethylbilane synthase: hemC (OU989_15755).
(5) Hydroxymethylbilane <=> Uroporphyrinogen III. Hydroxymethylbilane <=> Uroporphyrinogen III + H2O (R03165, EC 4.2.1.75). Catalysed by uroporphyrinogen-III synthase: OU989_15750.
(6) Uroporphyrinogen III <=> Coproporphyrinogen III. Uroporphyrinogen III <=> Coproporphyrinogen III + 4 CO2 (R03197, EC 4.1.1.37). Catalysed by uroporphyrinogen decarboxylase: hemE (OU989_18555).
(7) Coproporphyrinogen III <=> Coproporphyrin III. Coproporphyrinogen III + 3 Oxygen <=> Coproporphyrin III + 3 Hydrogen peroxide (R04178, EC 1.3.3.15). Catalysed by protoporphyrinogen/coproporphyrinogen III oxidase: hemY (OU989_18545), OU989_19700.
(8) Coproporphyrin III <=> Fe-coproporphyrin III. Fe-coproporphyrin III + 2 H+ <=> Coproporphyrin III + Fe2+ (R11329, EC 4.99.1.9). Catalysed by protoporphyrin/coproporphyrin ferrochelatase: hemH (OU989_18550).
(9) Fe-coproporphyrin III <=> Heme. Fe-coproporphyrin III + 2 Hydrogen peroxide <=> Heme + 2 CO2 + 4 H2O (R11522, EC 1.3.98.5). Catalysed by hydrogen peroxide-dependent heme synthase: OU989_02295.

[Lysine biosynthesis, DAP aminotransferase pathway, aspartate => lysine (module M00527, complete in this genome)]
(1) L-Aspartate <=> 4-Phospho-L-aspartate. Reaction R00480 (OU989_09045, OU989_16120), as in step 1 of module M00017.
(2) 4-Phospho-L-aspartate <=> L-Aspartate 4-semialdehyde. Reaction R02291 (OU989_05045), as in step 2 of module M00017.
(3) L-Aspartate 4-semialdehyde <=> (2S,4S)-4-Hydroxy-2,3,4,5-tetrahydrodipicolinate. L-Aspartate 4-semialdehyde + Pyruvate <=> (2S,4S)-4-Hydroxy-2,3,4,5-tetrahydrodipicolinate + H2O (R10147, EC 4.3.3.7). Catalysed by 4-hydroxy-tetrahydrodipicolinate synthase: dapA (OU989_05050).
(4) (2S,4S)-4-Hydroxy-2,3,4,5-tetrahydrodipicolinate <=> 2,3,4,5-Tetrahydrodipicolinate. 2,3,4,5-Tetrahydrodipicolinate + NAD+ + H2O <=> (2S,4S)-4-Hydroxy-2,3,4,5-tetrahydrodipicolinate + NADH + H+ (R04198, EC 1.17.1.8). Catalysed by 4-hydroxy-tetrahydrodipicolinate reductase: dapB (OU989_06885). Alternatively: 2,3,4,5-Tetrahydrodipicolinate + NADP+ + H2O <=> (2S,4S)-4-Hydroxy-2,3,4,5-tetrahydrodipicolinate + NADPH + H+ (R04199, EC 1.17.1.8). Catalysed by 4-hydroxy-tetrahydrodipicolinate reductase: dapB.
(5) 2,3,4,5-Tetrahydrodipicolinate <=> LL-2,6-Diaminoheptanedioate. LL-2,6-Diaminoheptanedioate + 2-Oxoglutarate <=> 2,3,4,5-Tetrahydrodipicolinate + L-Glutamate + H2O (R07613, EC 2.6.1.83). Catalysed by LL-diaminopimelate aminotransferase: OU989_10925.
(6) LL-2,6-Diaminoheptanedioate <=> meso-2,6-Diaminoheptanedioate (R02735, EC 5.1.1.7). Catalysed by diaminopimelate epimerase: dapF (OU989_19770).
(7) meso-2,6-Diaminoheptanedioate <=> L-Lysine. meso-2,6-Diaminoheptanedioate <=> L-Lysine + CO2 (R00451, EC 4.1.1.20). Catalysed by diaminopimelate decarboxylase: lysA (OU989_05870).

[Deoxyribonucleotide biosynthesis, ADP/GDP/CDP/UDP => dATP/dGTP/dCTP/dUTP (module M00053, complete in this genome)]
(1) ADP <=> dADP. dADP + Thioredoxin disulfide + H2O <=> Thioredoxin + ADP (R02017, EC 1.17.4.1). Catalysed by ribonucleoside-diphosphate reductase alpha chain: OU989_09105, OU989_14030; ribonucleoside-diphosphate reductase beta chain: OU989_09110.
(2) dADP <=> dATP. ATP + dADP <=> ADP + dATP (R01137, EC 2.7.4.6). Catalysed by nucleoside-diphosphate kinase: ndk (OU989_06720).
(3) New starting compound: GDP <=> dGDP. dGDP + Thioredoxin disulfide + H2O <=> GDP + Thioredoxin (R02019, EC 1.17.4.1). Catalysed by ribonucleoside-diphosphate reductase alpha chain: OU989_09105, OU989_14030; ribonucleoside-diphosphate reductase beta chain: OU989_09110.
(4) dGDP <=> dGTP. ATP + dGDP <=> ADP + dGTP (R01857, EC 2.7.4.6). Catalysed by nucleoside-diphosphate kinase: ndk.
(5) New starting compound: CDP <=> dCDP. dCDP + Thioredoxin disulfide + H2O <=> Thioredoxin + CDP (R02024, EC 1.17.4.1). Catalysed by ribonucleoside-diphosphate reductase alpha chain: OU989_09105, OU989_14030; ribonucleoside-diphosphate reductase beta chain: OU989_09110.
(6) dCDP <=> dCTP. ATP + dCDP <=> ADP + dCTP (R02326, EC 2.7.4.6). Catalysed by nucleoside-diphosphate kinase: ndk.
(7) New starting compound: UDP <=> dUDP. dUDP + Thioredoxin disulfide + H2O <=> Thioredoxin + UDP (R02018, EC 1.17.4.1). Catalysed by ribonucleoside-diphosphate reductase alpha chain: OU989_09105, OU989_14030; ribonucleoside-diphosphate reductase beta chain: OU989_09110.
(8) dUDP <=> dUTP. ATP + dUDP <=> ADP + dUTP (R02331, EC 2.7.4.6). Catalysed by nucleoside-diphosphate kinase: ndk.

[Siroheme biosynthesis, glutamyl-tRNA => siroheme (module M00846, complete in this genome)]
(1) L-Glutamyl-tRNA(Glu) <=> (S)-4-Amino-5-oxopentanoate. Reaction R04109 (hemA), as in step 1 of module M00926.
(2) (S)-4-Amino-5-oxopentanoate <=> 5-Aminolevulinate. Reaction R02272 (hemL, OU989_18995), as in step 2 of module M00926.
(3) 5-Aminolevulinate <=> Porphobilinogen. Reaction R00036 (hemB), as in step 3 of module M00926.
(4) Porphobilinogen <=> Hydroxymethylbilane. Reaction R00084 (hemC), as in step 4 of module M00926.
(5) Hydroxymethylbilane <=> Uroporphyrinogen III. Reaction R03165 (OU989_15750), as in step 5 of module M00926.
(6) Uroporphyrinogen III <=> Precorrin 2. 2 S-Adenosyl-L-methionine + Uroporphyrinogen III <=> 2 S-Adenosyl-L-homocysteine + Precorrin 2 (R03194, EC 2.1.1.107). Catalysed by uroporphyrin-III C-methyltransferase: cobA (OU989_13500), cobA (OU989_17530).
(7) Precorrin 2 <=> Sirohydrochlorin. Precorrin 2 + NAD+ <=> Sirohydrochlorin + NADH + H+ (R03947, EC 1.3.1.76). Catalysed by precorrin-2 dehydrogenase: OU989_13505.
(8) Sirohydrochlorin <=> Siroheme. Siroheme + 2 H+ <=> Fe2+ + Sirohydrochlorin (R02864, EC 4.99.1.4). Catalysed by sirohydrochlorin ferrochelatase: OU989_17525.

[PreQ1 biosynthesis, GTP => 7-Aminomethyl-7-deazaguanine (module M00988, complete in this genome)]
(1) GTP <=> Formamidopyrimidine nucleoside triphosphate. Reaction R00428 (folE), as in step 1 of module M00126.
(2) Formamidopyrimidine nucleoside triphosphate <=> 2,5-Diaminopyrimidine nucleoside triphosphate. Reaction R05046 (folE), as in step 2 of module M00126.
(3) 2,5-Diaminopyrimidine nucleoside triphosphate <=> 2,5-Diamino-6-(5'-triphosphoryl-3',4'-trihydroxy-2'-oxopentyl)-amino-4-oxopyrimidine. Reaction R05048 (folE), as in step 3 of module M00126.
(4) 2,5-Diamino-6-(5'-triphosphoryl-3',4'-trihydroxy-2'-oxopentyl)-amino-4-oxopyrimidine <=> 7,8-Dihydroneopterin 3'-triphosphate. Reaction R04639 (folE), as in step 4 of module M00126.
(5) 7,8-Dihydroneopterin 3'-triphosphate <=> 6-Carboxy-5,6,7,8-tetrahydropterin. 7,8-Dihydroneopterin 3'-triphosphate + H2O <=> 6-Carboxy-5,6,7,8-tetrahydropterin + Acetaldehyde + Triphosphate (R09959, EC 4.1.2.50). Catalysed by 6-pyruvoyltetrahydropterin/6-carboxytetrahydropterin synthase: queD (OU989_22245).
(6) 6-Carboxy-5,6,7,8-tetrahydropterin <=> 7-Carboxy-7-carbaguanine. 6-Carboxy-5,6,7,8-tetrahydropterin <=> 7-Carboxy-7-carbaguanine + Ammonia (R10002, EC 4.3.99.3). Catalysed by 7-carboxy-7-deazaguanine synthase: queE (OU989_22240).
(7) 7-Carboxy-7-carbaguanine <=> 7-Cyano-7-carbaguanine. 2 ATP + Ammonia + 7-Carboxy-7-carbaguanine <=> 2 AMP + 2 Diphosphate + 7-Cyano-7-carbaguanine (R09978, EC 6.3.4.20). Catalysed by 7-cyano-7-deazaguanine synthase: queC (OU989_22250).
(8) 7-Cyano-7-carbaguanine <=> 7-Aminomethyl-7-carbaguanine. 7-Aminomethyl-7-carbaguanine + 2 NADP+ <=> 7-Cyano-7-carbaguanine + 2 NADPH + 2 H+ (R07605, EC 1.7.1.13). Catalysed by 7-cyano-7-deazaguanine reductase: queF (OU989_22255).

[Shikimate pathway, phosphoenolpyruvate + erythrose-4P => chorismate (module M00022, complete in this genome)]
(1) Phosphoenolpyruvate + D-Erythrose 4-phosphate <=> 2-Dehydro-3-deoxy-D-arabino-heptonate 7-phosphate. Phosphoenolpyruvate + D-Erythrose 4-phosphate + H2O <=> 2-Dehydro-3-deoxy-D-arabino-heptonate 7-phosphate + Orthophosphate (R01826, EC 2.5.1.54). Catalysed by 3-deoxy-7-phosphoheptulonate synthase / chorismate mutase: OU989_16640.
(2) 2-Dehydro-3-deoxy-D-arabino-heptonate 7-phosphate <=> 3-Dehydroquinate. 2-Dehydro-3-deoxy-D-arabino-heptonate 7-phosphate <=> 3-Dehydroquinate + Orthophosphate (R03083, EC 4.2.3.4). Catalysed by 3-dehydroquinate synthase: aroB (OU989_06810).
(3) 3-Dehydroquinate <=> 3-Dehydroshikimate. 3-Dehydroquinate <=> 3-Dehydroshikimate + H2O (R03084, EC 4.2.1.10). Catalysed by 3-dehydroquinate dehydratase II: aroQ (OU989_13985).
(4) 3-Dehydroshikimate <=> Shikimate. Shikimate + NADP+ <=> 3-Dehydroshikimate + NADPH + H+ (R02413, EC 1.1.1.25). Catalysed by shikimate dehydrogenase: aroE (OU989_15220).
(5) Shikimate <=> Shikimate 3-phosphate. ATP + Shikimate <=> ADP + Shikimate 3-phosphate (R02412, EC 2.7.1.71). Catalysed by shikimate kinase: OU989_14495.
(6) Shikimate 3-phosphate <=> 5-O-(1-Carboxyvinyl)-3-phosphoshikimate. Phosphoenolpyruvate + Shikimate 3-phosphate <=> Orthophosphate + 5-O-(1-Carboxyvinyl)-3-phosphoshikimate (R03460, EC 2.5.1.19). Catalysed by 3-phosphoshikimate 1-carboxyvinyltransferase: aroA (OU989_06830).
(7) 5-O-(1-Carboxyvinyl)-3-phosphoshikimate <=> Chorismate. 5-O-(1-Carboxyvinyl)-3-phosphoshikimate <=> Chorismate + Orthophosphate (R01714, EC 4.2.3.5). Catalysed by chorismate synthase: aroC (OU989_06805).

[UDP-MurNAc biosynthesis, Fru-6P => UDP-MurNAc (module M00995, complete in this genome)]
(1) D-Fructose 6-phosphate <=> D-Glucosamine 6-phosphate. L-Glutamine + D-Fructose 6-phosphate <=> L-Glutamate + D-Glucosamine 6-phosphate (R00768, EC 2.6.1.16). Catalysed by glutamine---fructose-6-phosphate transaminase (isomerizing): glmS (OU989_21345).
(2) D-Glucosamine 6-phosphate <=> alpha-D-Glucosamine 1-phosphate. alpha-D-Glucosamine 1-phosphate <=> D-Glucosamine 6-phosphate (R02060, EC 5.4.2.10). Catalysed by phosphoglucosamine mutase: glmM (OU989_21355).
(3) alpha-D-Glucosamine 1-phosphate <=> N-Acetyl-alpha-D-glucosamine 1-phosphate. Acetyl-CoA + alpha-D-Glucosamine 1-phosphate <=> CoA + N-Acetyl-alpha-D-glucosamine 1-phosphate (R05332, EC 2.3.1.157). Catalysed by bifunctional UDP-N-acetylglucosamine pyrophosphorylase / glucosamine-1-phosphate N-acetyltransferase: glmU (OU989_00370).
(4) N-Acetyl-alpha-D-glucosamine 1-phosphate <=> UDP-N-acetyl-alpha-D-glucosamine. UTP + N-Acetyl-alpha-D-glucosamine 1-phosphate <=> Diphosphate + UDP-N-acetyl-alpha-D-glucosamine (R00416, EC 2.7.7.23). Catalysed by bifunctional UDP-N-acetylglucosamine pyrophosphorylase / glucosamine-1-phosphate N-acetyltransferase: glmU.
(5) UDP-N-acetyl-alpha-D-glucosamine <=> UDP-N-acetyl-3-(1-carboxyvinyl)-D-glucosamine. Phosphoenolpyruvate + UDP-N-acetyl-alpha-D-glucosamine <=> UDP-N-acetyl-3-(1-carboxyvinyl)-D-glucosamine + Orthophosphate (R00660, EC 2.5.1.7). Catalysed by UDP-N-acetylglucosamine 1-carboxyvinyltransferase: OU989_02485, murA (OU989_02650).
(6) UDP-N-acetyl-3-(1-carboxyvinyl)-D-glucosamine <=> UDP-N-acetylmuramate. UDP-N-acetylmuramate + NAD+ <=> UDP-N-acetyl-3-(1-carboxyvinyl)-D-glucosamine + NADH + H+ (R03191, EC 1.3.1.98). Catalysed by UDP-N-acetylmuramate dehydrogenase: murB (OU989_20235). Alternatively: UDP-N-acetylmuramate + NADP+ <=> UDP-N-acetyl-3-(1-carboxyvinyl)-D-glucosamine + NADPH + H+ (R03192, EC 1.3.1.98). Catalysed by UDP-N-acetylmuramate dehydrogenase: murB.

[Tryptophan biosynthesis, chorismate => tryptophan (module M00023, complete in this genome)]
(1) Chorismate <=> Anthranilate. Chorismate + Ammonia <=> Anthranilate + Pyruvate + H2O (R00985, EC 4.1.3.27). Catalysed by anthranilate synthase component I: trpE (OU989_14595), OU989_15545; anthranilate synthase component II: OU989_14590. Alternatively: Chorismate + L-Glutamine <=> Anthranilate + Pyruvate + L-Glutamate (R00986, EC 4.1.3.27). Catalysed by anthranilate synthase component I: trpE, OU989_15545; anthranilate synthase component II: OU989_14590.
(2) Anthranilate <=> N-(5-Phospho-D-ribosyl)anthranilate. N-(5-Phospho-D-ribosyl)anthranilate + Diphosphate <=> Anthranilate + 5-Phospho-alpha-D-ribose 1-diphosphate (R01073, EC 2.4.2.18). Catalysed by anthranilate phosphoribosyltransferase: trpD (OU989_15540).
(3) N-(5-Phospho-D-ribosyl)anthranilate <=> 1-(2-Carboxyphenylamino)-1-deoxy-D-ribulose 5-phosphate (R03509, EC 5.3.1.24). Catalysed by phosphoribosylanthranilate isomerase: OU989_15530.
(4) 1-(2-Carboxyphenylamino)-1-deoxy-D-ribulose 5-phosphate <=> Indoleglycerol phosphate. 1-(2-Carboxyphenylamino)-1-deoxy-D-ribulose 5-phosphate <=> Indoleglycerol phosphate + CO2 + H2O (R03508, EC 4.1.1.48). Catalysed by indole-3-glycerol phosphate synthase: trpC (OU989_15535).
(5) Indoleglycerol phosphate <=> L-Tryptophan. L-Serine + Indoleglycerol phosphate <=> L-Tryptophan + D-Glyceraldehyde 3-phosphate + H2O (R02722, EC 4.2.1.20). Catalysed by tryptophan synthase alpha chain: trpA (OU989_15520); tryptophan synthase beta chain: trpB (OU989_02190), trpB (OU989_15525).

[Pyrimidine degradation, uracil => beta-alanine, thymine => 3-aminoisobutanoate (module M00046, complete in this genome)]
(1) Uracil <=> 5,6-Dihydrouracil. 5,6-Dihydrouracil + NAD+ <=> Uracil + NADH + H+ (R00977, EC 1.3.1.1). Catalysed by dihydropyrimidine dehydrogenase (NAD+) subunit PreT: OU989_07020; dihydropyrimidine dehydrogenase (NAD+) subunit PreA: preA (OU989_07025).
(2) 5,6-Dihydrouracil <=> 3-Ureidopropionate. 5,6-Dihydrouracil + H2O <=> 3-Ureidopropionate (R02269, EC 3.5.2.2). Catalysed by dihydropyrimidinase: hydA (OU989_07015).
(3) 3-Ureidopropionate <=> beta-Alanine. 3-Ureidopropionate + H2O <=> beta-Alanine + CO2 + Ammonia (R00905, EC 3.5.1.6). Catalysed by beta-ureidopropionase / N-carbamoyl-L-amino-acid hydrolase: OU989_07010, OU989_21135.
(4) New starting compound: Thymine <=> (R)-5,6-Dihydrothymine. (R)-5,6-Dihydrothymine + NAD+ <=> Thymine + NADH + H+ (R11026, EC 1.3.1.1). Catalysed by dihydropyrimidine dehydrogenase (NAD+) subunit PreT: OU989_07020; dihydropyrimidine dehydrogenase (NAD+) subunit PreA: preA.
(5) (R)-5,6-Dihydrothymine <=> (R)-3-Ureidoisobutyrate. (R)-5,6-Dihydrothymine + H2O <=> (R)-3-Ureidoisobutyrate (R03055, EC 3.5.2.2). Catalysed by dihydropyrimidinase: hydA.
(6) (R)-3-Ureidoisobutyrate <=> (R)-3-Amino-2-methylpropanoate. (R)-3-Ureidoisobutyrate + H2O <=> (R)-3-Amino-2-methylpropanoate + CO2 + Ammonia (R04666, EC 3.5.1.6). Catalysed by beta-ureidopropionase / N-carbamoyl-L-amino-acid hydrolase: OU989_07010, OU989_21135.

[Glyoxylate cycle (module M00012, complete in this genome)]
(1) Acetyl-CoA + Oxaloacetate <=> Citrate. Reaction R00351 (citZ), as in step 1 of module M00009.
(2) Citrate <=> cis-Aconitate. Reaction R01325 (acnA), as in step 2 of module M00009.
(3) cis-Aconitate <=> Isocitrate. Reaction R01900 (acnA), as in step 2 of module M00009.
(4) Isocitrate <=> Glyoxylate. Isocitrate <=> Succinate + Glyoxylate (R00479, EC 4.1.3.1). Catalysed by isocitrate/methylisocitrate lyase: aceA (OU989_00640).
(5) Acetyl-CoA + Glyoxylate <=> (S)-Malate. (S)-Malate + CoA <=> Acetyl-CoA + H2O + Glyoxylate (R00472, EC 2.3.3.9). Catalysed by malate synthase: aceB (OU989_00645).
(6) (S)-Malate <=> Oxaloacetate. Reaction R00342 (mdh), as in step 10 of module M00009.

[Ornithine biosynthesis, glutamate => ornithine (module M00028, complete in this genome)]
(1) L-Glutamate <=> N-Acetyl-L-glutamate. Acetyl-CoA + L-Glutamate <=> CoA + N-Acetyl-L-glutamate (R00259, EC 2.3.1.1). Catalysed by glutamate N-acetyltransferase / amino-acid N-acetyltransferase: argJ (OU989_16605).
(2) N-Acetyl-L-glutamate <=> N-Acetyl-L-glutamate 5-phosphate. ATP + N-Acetyl-L-glutamate <=> ADP + N-Acetyl-L-glutamate 5-phosphate (R02649, EC 2.7.2.8). Catalysed by acetylglutamate kinase: argB (OU989_16600).
(3) N-Acetyl-L-glutamate 5-phosphate <=> N-Acetyl-L-glutamate 5-semialdehyde. N-Acetyl-L-glutamate 5-semialdehyde + Orthophosphate + NADP+ <=> N-Acetyl-L-glutamate 5-phosphate + NADPH + H+ (R03443, EC 1.2.1.38). Catalysed by N-acetyl-gamma-glutamyl-phosphate reductase: argC (OU989_16610).
(4) N-Acetyl-L-glutamate 5-semialdehyde <=> N-Acetylornithine. N-Acetylornithine + 2-Oxoglutarate <=> N-Acetyl-L-glutamate 5-semialdehyde + L-Glutamate (R02283, EC 2.6.1.11). Catalysed by acetylornithine/N-succinyldiaminopimelate aminotransferase: OU989_16595.
(5) N-Acetylornithine <=> L-Ornithine. N-Acetylornithine + L-Glutamate <=> L-Ornithine + N-Acetyl-L-glutamate (R02282, EC 2.3.1.35). Catalysed by glutamate N-acetyltransferase / amino-acid N-acetyltransferase: argJ.

[Guanine ribonucleotide biosynthesis, IMP => GDP,GTP (module M00050, complete in this genome)]
(1) IMP <=> Xanthosine 5'-phosphate. IMP + NAD+ + H2O <=> Xanthosine 5'-phosphate + NADH + H+ (R01130, EC 1.1.1.205). Catalysed by IMP dehydrogenase: guaB (OU989_00085).
(2) Xanthosine 5'-phosphate <=> GMP. ATP + Xanthosine 5'-phosphate + Ammonia <=> AMP + Diphosphate + GMP (R01230, EC 6.3.5.2). Catalysed by GMP synthase (glutamine-hydrolysing): guaA (OU989_19605). Alternatively: ATP + Xanthosine 5'-phosphate + L-Glutamine + H2O <=> AMP + Diphosphate + GMP + L-Glutamate (R01231, EC 6.3.5.2). Catalysed by GMP synthase (glutamine-hydrolysing): guaA.
(3) GMP <=> GDP. ATP + GMP <=> ADP + GDP (R00332, EC 2.7.4.8). Catalysed by guanylate kinase: gmk (OU989_04410).
(4) GDP <=> GTP. ATP + GDP <=> ADP + GTP (R00330, EC 2.7.4.6). Catalysed by nucleoside-diphosphate kinase: ndk.

[Pyrimidine ribonucleotide biosynthesis, UMP => UDP/UTP,CDP/CTP (module M00052, complete in this genome)]
(1) UMP <=> UDP. ATP + UMP <=> ADP + UDP (R00158, EC 2.7.4.22). Catalysed by uridylate kinase: pyrH (OU989_04890).
(2) UDP <=> UTP. ATP + UDP <=> ADP + UTP (R00156, EC 2.7.4.6). Catalysed by nucleoside-diphosphate kinase: ndk.
(3) UTP <=> CTP. ATP + UTP + Ammonia <=> ADP + Orthophosphate + CTP (R00571, EC 6.3.4.2). Catalysed by CTP synthase: OU989_02460. Alternatively: ATP + UTP + L-Glutamine + H2O <=> ADP + Orthophosphate + CTP + L-Glutamate (R00573, EC 6.3.4.2). Catalysed by CTP synthase: OU989_02460.
(4) CTP <=> CDP. ATP + CDP <=> ADP + CTP (R00570, EC 2.7.4.6). Catalysed by nucleoside-diphosphate kinase: ndk.

[NAD biosynthesis, aspartate => quinolinate => NAD (module M00115, complete in this genome)]
(1) L-Aspartate <=> Iminoaspartate. L-Aspartate + Oxygen <=> Iminoaspartate + Hydrogen peroxide (R00481, EC 1.4.3.16). Catalysed by L-aspartate oxidase: nadB (OU989_17185).
(2) Iminoaspartate <=> Quinolinate. Quinolinate + 2 H2O + Orthophosphate <=> Iminoaspartate + Glycerone phosphate (R04292, EC 2.5.1.72). Catalysed by quinolinate synthase: nadA (OU989_17195).
(3) Quinolinate <=> Nicotinate D-ribonucleotide. Nicotinate D-ribonucleotide + Diphosphate + CO2 <=> Quinolinate + 5-Phospho-alpha-D-ribose 1-diphosphate (R03348, EC 2.4.2.19). Catalysed by nicotinate-nucleotide pyrophosphorylase (carboxylating): nadC (OU989_17190).
(4) Nicotinate D-ribonucleotide <=> Deamino-NAD+. ATP + Nicotinate D-ribonucleotide <=> Diphosphate + Deamino-NAD+ (R03005, EC 2.7.7.18). Catalysed by nicotinate-nucleotide adenylyltransferase: nadD (OU989_01045), OU989_15210.
(5) Deamino-NAD+ <=> NAD+. ATP + Deamino-NAD+ + Ammonia <=> AMP + Diphosphate + NAD+ (R00189, EC 6.3.1.5). Catalysed by NAD+ synthase: nadE (OU989_19630).

[Pentose phosphate pathway, non-oxidative phase, fructose-6P => ribose-5P (module M00007, complete in this genome)]
(1) D-Fructose 6-phosphate + D-Glyceraldehyde 3-phosphate <=> D-Erythrose 4-phosphate + D-Xylulose 5-phosphate (R01067, EC 2.2.1.1). Catalysed by transketolase: tkt (OU989_05740).
(2) D-Erythrose 4-phosphate + D-Fructose 6-phosphate <=> Sedoheptulose 7-phosphate + D-Glyceraldehyde 3-phosphate. Sedoheptulose 7-phosphate + D-Glyceraldehyde 3-phosphate <=> D-Erythrose 4-phosphate + D-Fructose 6-phosphate (R08575, EC 2.2.1.2). Catalysed by transaldolase: fsa (OU989_02480).
(3) Sedoheptulose 7-phosphate + D-Glyceraldehyde 3-phosphate <=> D-Ribose 5-phosphate + D-Xylulose 5-phosphate (R01641, EC 2.2.1.1). Catalysed by transketolase: tkt.
(4) D-Xylulose 5-phosphate <=> D-Ribulose 5-phosphate. D-Ribulose 5-phosphate <=> D-Xylulose 5-phosphate (R01529, EC 5.1.3.1). Catalysed by ribulose-phosphate 3-epimerase: rpe (OU989_04465).
(5) D-Ribulose 5-phosphate <=> D-Ribose 5-phosphate. D-Ribose 5-phosphate <=> D-Ribulose 5-phosphate (R01056, EC 5.3.1.6). Catalysed by ribose 5-phosphate isomerase B: rpiB (OU989_02570).

[Coenzyme A biosynthesis, pantothenate => CoA (module M00120, complete in this genome)]
(1) Pantothenate <=> D-4'-Phosphopantothenate. ATP + Pantothenate <=> ADP + D-4'-Phosphopantothenate (R03018, EC 2.7.1.33). Catalysed by type III pantothenate kinase: OU989_00485; type II pantothenate kinase: coaW (OU989_07685).
(2) D-4'-Phosphopantothenate <=> (R)-4'-Phosphopantothenoyl-L-cysteine. CTP + D-4'-Phosphopantothenate + L-Cysteine <=> CMP + Diphosphate + (R)-4'-Phosphopantothenoyl-L-cysteine (R04231, EC 6.3.2.5). Catalysed by phosphopantothenoylcysteine decarboxylase / phosphopantothenate---cysteine ligase: coaBC (OU989_04420).
(3) (R)-4'-Phosphopantothenoyl-L-cysteine <=> Pantetheine 4'-phosphate. (R)-4'-Phosphopantothenoyl-L-cysteine <=> Pantetheine 4'-phosphate + CO2 (R03269, EC 4.1.1.36). Catalysed by phosphopantothenoylcysteine decarboxylase / phosphopantothenate---cysteine ligase: coaBC.
(4) Pantetheine 4'-phosphate <=> Dephospho-CoA. ATP + Pantetheine 4'-phosphate <=> Diphosphate + Dephospho-CoA (R03035, EC 2.7.7.3). Catalysed by pantetheine-phosphate adenylyltransferase: coaD (OU989_04095).
(5) Dephospho-CoA <=> CoA. ATP + Dephospho-CoA <=> ADP + CoA (R00130, EC 2.7.1.24). Catalysed by dephospho-CoA kinase: coaE (OU989_16335).

[Molybdenum cofactor biosynthesis, GTP => molybdenum cofactor (module M00880, complete in this genome)]
(1) GTP <=> (8S)-3',8-Cyclo-7,8-dihydroguanosine 5'-triphosphate. GTP + S-Adenosyl-L-methionine + Reduced acceptor <=> (8S)-3',8-Cyclo-7,8-dihydroguanosine 5'-triphosphate + 5'-Deoxyadenosine + L-Methionine + Acceptor (R09394, EC 4.1.99.22). Catalysed by GTP 3',8-cyclase: moaA (OU989_12825).
(2) (8S)-3',8-Cyclo-7,8-dihydroguanosine 5'-triphosphate <=> Precursor Z. (8S)-3',8-Cyclo-7,8-dihydroguanosine 5'-triphosphate + H2O <=> Precursor Z + Diphosphate (R11372, EC 4.6.1.17). Catalysed by cyclic pyranopterin monophosphate synthase: moaC (OU989_12820).
(3) Precursor Z <=> Molybdopterin. Precursor Z + 2 Thiocarboxy-[sulfur-carrier protein] <=> Molybdopterin + 2 Sulfur-carrier protein (R09395, EC 2.8.1.12). Catalysed by molybdopterin synthase catalytic subunit: OU989_12790.
(4) Molybdopterin <=> Adenylated molybdopterin. ATP + Molybdopterin <=> Diphosphate + Adenylated molybdopterin (R09726, EC 2.7.7.75). Catalysed by molybdopterin adenylyltransferase: OU989_12810.
(5) Adenylated molybdopterin <=> Molybdoenzyme molybdenum cofactor. Adenylated molybdopterin + Molybdate <=> Molybdoenzyme molybdenum cofactor + AMP + H2O (R09735, EC 2.10.1.1). Catalysed by molybdopterin molybdotransferase: OU989_12800.

[Adenine ribonucleotide biosynthesis, IMP => ADP,ATP (module M00049, complete in this genome)]
(1) IMP <=> N6-(1,2-Dicarboxyethyl)-AMP. GTP + IMP + L-Aspartate <=> GDP + Orthophosphate + N6-(1,2-Dicarboxyethyl)-AMP (R01135, EC 6.3.4.4). Catalysed by adenylosuccinate synthase: OU989_22330.
(2) N6-(1,2-Dicarboxyethyl)-AMP <=> AMP. N6-(1,2-Dicarboxyethyl)-AMP <=> Fumarate + AMP (R01083, EC 4.3.2.2). Catalysed by adenylosuccinate lyase: purB.
(3) AMP <=> ADP. ATP + AMP <=> 2 ADP (R00127, EC 2.7.4.3). Catalysed by adenylate kinase: OU989_21540.
(4) ADP <=> ATP. ATP + NDP <=> ADP + Nucleoside triphosphate (R00331, EC 2.7.4.6). Catalysed by nucleoside-diphosphate kinase: ndk.

[C1-unit interconversion, prokaryotes (module M00140, complete in this genome)]
(1) Tetrahydrofolate <=> 5,10-Methylenetetrahydrofolate. 5,10-Methylenetetrahydrofolate + Glycine + H2O <=> Tetrahydrofolate + L-Serine (R00945, EC 2.1.2.1). Catalysed by glycine hydroxymethyltransferase: OU989_02580.
(2) 5,10-Methylenetetrahydrofolate <=> 5,10-Methenyltetrahydrofolate. 5,10-Methylenetetrahydrofolate + NADP+ <=> 5,10-Methenyltetrahydrofolate + NADPH (R01220, EC 1.5.1.5). Catalysed by methylenetetrahydrofolate dehydrogenase (NADP+) / methenyltetrahydrofolate cyclohydrolase: folD (OU989_13875).
(3) 5,10-Methenyltetrahydrofolate <=> 10-Formyltetrahydrofolate. 5,10-Methenyltetrahydrofolate + H2O <=> 10-Formyltetrahydrofolate + H+ (R01655, EC 3.5.4.9). Catalysed by methylenetetrahydrofolate dehydrogenase (NADP+) / methenyltetrahydrofolate cyclohydrolase: folD.
(4) 10-Formyltetrahydrofolate <=> Tetrahydrofolate. Tetrahydrofolate + Formate + ATP <=> ADP + Orthophosphate + 10-Formyltetrahydrofolate (R00943, EC 6.3.4.3). Catalysed by formate--tetrahydrofolate ligase: OU989_07820.

[Histidine degradation, histidine => N-formiminoglutamate => glutamate (module M00045, complete in this genome)]
(1) L-Histidine <=> Urocanate. L-Histidine <=> Urocanate + Ammonia (R01168, EC 4.3.1.3). Catalysed by histidine ammonia-lyase: hutH (OU989_01010).
(2) Urocanate <=> 4-Imidazolone-5-propanoate. 4-Imidazolone-5-propanoate <=> Urocanate + H2O (R02914, EC 4.2.1.49). Catalysed by urocanate hydratase: OU989_01020.
(3) 4-Imidazolone-5-propanoate <=> N-Formimino-L-glutamate. 4-Imidazolone-5-propanoate + H2O <=> N-Formimino-L-glutamate (R02288, EC 3.5.2.7). Catalysed by imidazolonepropionase: hutI (OU989_01025).
